KBase model GCF_000178875.2: Carbon fixation in photosynthetic organisms
Organism: Shewanella baltica OS678
3 reactions and 4 genes.
The model file names no subsystems; reactions are grouped by the subsystem or pathway that their identifiers have in BiGG, VMH, KEGG or MetaCyc, so a group may be only a fragment of its pathway.

- Sedoheptulose 1,7-bisphosphate ⇌ Glycerone-phosphate + D-Erythrose4-phosphate in the cytosol. Sedoheptulose 1,7-bisphosphate D-glyceraldehyde-3-phosphate-lyase (EC 4.1.2.-, 4.1.2.13), encoded by fba. KEGG R01829.
- D-fructose-6-phosphate + Glyceraldehyde3-phosphate ⇌ D-Xylulose5-phosphate + D-Erythrose4-phosphate in the cytosol. D-Fructose 6-phosphate:D-glyceraldehyde-3-phosphate glycolaldehyde transferase (EC 2.2.1.1), encoded by tkt and SBAL678_RS46425. KEGG R01067.
- Phosphate + D-fructose-6-phosphate → H2O + Acetylphosphate + D-Erythrose4-phosphate in the cytosol. D-fructose-6-phosphate D-erythrose-4-phosphate-lyase (adding phosphate; acetyl-phosphate-forming) (EC 4.1.2.22), encoded by SBAL678_RS29225. KEGG R00761.

Genes: fba, SBAL678_RS29225, tkt, SBAL678_RS46425